EMBL GEMs Sphingomonas wittichii YR128: Polyprenyl Metabolism
Organism: Sphingomonas wittichii YR128
3 reactions and 2 genes.
The model file names no subsystems; reactions are grouped by the subsystem or pathway that their identifiers have in BiGG, VMH, KEGG or MetaCyc, so a group may be only a fragment of its pathway.

1. Decaprenyl synthase, EC 2.5.1.91
   Farnesyl diphosphate + 7 Isopentenyl diphosphate -> 7 Diphosphate + All trans Decaprenyl diphosphate  (cytosol)
   Genes: WP_037527644.1

2. Undecaprenyl-diphosphate synthase
   Isopentenyl diphosphate + All trans Decaprenyl diphosphate -> Diphosphate + Undecaprenyl diphosphate  (cytosol)
   Genes: WP_037527644.1

3. 2C-methyl-D-erythritol 2,4 cyclodiphosphate dehydratase
   2-C-methyl-D-erythritol 2,4-cyclodiphosphate + H+ -> 1-hydroxy-2-methyl-2-(E)-butenyl 4-diphosphate + H2O  (cytosol)
   Genes: WP_037524974.1